Alternate Carbon Metabolism in an organism or community that the file does not name
Subsystem of iCTH669 (maranasgroup/ctRBA), a genome-scale metabolic model of an organism or community that the file does not name. It holds 29 reactions and 35 genes.
The model file names no subsystems; reactions are grouped by the subsystem or pathway that their identifiers have in BiGG, VMH, KEGG or MetaCyc, so a group may be only a fragment of its pathway.

- 2 Oxoglutarate c + Glycine_c <-> L Glutamate c + Glyoxalate_c in the cytosol. Glycine transaminase (EC 2.6.1.4, 2.6.1.44), encoded by GenBank_Alanine____glyoxylate_transaminase_Clo1313_1964.
- Ribose 1 phosphate c <-> ribose 5 phosphate c in the cytosol. Phosphopentomutase (EC 5.4.2.2, 5.4.2.7), encoded by GenBank_phosphoglucomutase/phosphomannomutase_alpha/beta/alpha_domain_I_Clo1313_0993 or GenBank_phosphopentomutase_Clo1313_1546.
- Glycerate_c + NAD_c <-> H plus c + Hydroxypyruvate_c + NADH_c in the cytosol. Hydroxypyruvate reductase (NADH) (EC 1.1.1.26, 1.1.1.29, 1.1.1.81), encoded by GenBank_D__isomer_specific_2__hydroxyacid_dehydrogenase_NAD__binding_protein_Clo1313_1953.
- Glycerone phosphate c + H plus c + NADPH_c -> Glycerol 3 phosphate c + NADP_c in the cytosol. Glycerol-3-phosphate dehydrogenase (NADP) (EC 1.1.1.94), encoded by GenBank_NAD__dependent_glycerol__3__phosphate_dehydrogenase_domain_protein_Clo1313_1192.
- R 1 2 Propanediol c + NADP_c <-> H plus c + L Lactaldehyde c + NADPH_c in the cytosol. Propane-1,2-diol:NADP+ 1-oxidoreductase (EC 1.1.1.55), encoded by GPR_unknown.
- ATP_c + D Lyxulose c <-> ADP_c + H plus c + D Xylulose5 phosphate c in the cytosol. Xylulokinase (EC 2.7.1.17), encoded by GPR_unknown.
- ADP_c + Propionyl phosphate c <-> Propionate_c + ATP_c in the cytosol. Propionate kinase (EC 6.2.1.1, 6.2.1.17), encoded by GenBank_AMP__dependent_synthetase_and_ligase_Clo1313_1686.
- ATP_c + Glycerol_c -> ADP_c + Glycerol 3 phosphate c + H plus c in the cytosol. Glycerol kinase (EC 2.7.1.30), encoded by GenBank_Carbohydrate_kinase,_FGGY__like_protein_Clo1313_0073.
- cdiGMP_c + H2O_c <-> 5-Phosphoguanylyl(3->5)guanosine + H plus c in the cytosol. 3,5-cyclic-nucleotide phosphodiesterase (EC 3.1.4.52), encoded by GenBank_diguanylate_cyclase/phosphodiesterase_with_PAS/PAC_sensors_Clo1313_1813.
- ATP_c + D Fructose c -> ADP_c + D fructose 6 phosphate c + H plus c in the cytosol. Hexokinase (D-fructose:ATP) (EC 2.7.1.4), encoded by GenBank_PfkB_domain_protein_Clo1313_1832.
- ATP_c + CoA_c + PACT_c -> AMP_c + H plus c + Phenylacetyl CoA c + PPi_c in the cytosol. Phenylacetate-CoA ligase (EC 6.2.1.30), encoded by GenBank_Phenylacetate____CoA_ligase_Clo1313_1614 or GenBank_Phenylacetate____CoA_ligase_Clo1313_0380.
- ATP_c + D Tagatose 6 phosphate c -> ADP_c + H plus c + D Tagatose 1 6 biphosphate c in the cytosol. Phosphofructokinase (tagatose, ATP) (EC 2.7.1.11, 2.7.1.56, 2.7.1.144), encoded by GenBank_1__phosphofructokinase_Clo1313_2627.
- D Tagatose 1 6 biphosphate c -> Glycerone phosphate c + Glyceraldehyde3 phosphate c in the cytosol. Tagatose-bisphosphate aldolase (EC 4.1.2.40), encoded by GenBank_fructose__1,6__bisphosphate_aldolase,_class_II_Clo1313_1875.
- ATP_c + L Fucose c -> ADP_c + L Fuculose1 phosphate c + H plus c in the cytosol. L-fuculokinase (EC 2.7.1.51), encoded by GPR_unknown.
- L Fuculose1 phosphate c -> Glycerone phosphate c + L Lactaldehyde c in the cytosol. L-fuculose 1-phosphate aldolase (EC 4.1.2.17), encoded by GenBank_class_II_aldolase/adducin_family_protein_Clo1313_1907.
- D mannose 6 phosphate c <-> D Mannose1 phosphate c in the cytosol. Phosphomannomutase (EC 5.4.2.8), encoded by GenBank_Nucleotidyl_transferase_Clo1313_2633 or GenBank_Nucleotidyl_transferase_Clo1313_1134.
- N Acetyl D glucosamine 6 phosphate c + H2O_c -> Acetate_c + D Glucosamine phosphate c in the cytosol. N-acetylglucosamine-6-phosphate deacetylase (EC 3.5.1.25), encoded by GenBank_N__acetylglucosamine__6__phosphate_deacetylase_Clo1313_2853.
- deoxyribose 1 phosphate c <-> deoxyribose 5 phosphate c in the cytosol. Phosphopentomutase 2 (deoxyribose) (EC 5.4.2.7), encoded by GenBank_phosphopentomutase_Clo1313_1546.
- deoxyribose 5 phosphate c -> Acetaldehyde_c + Glyceraldehyde3 phosphate c in the cytosol. Deoxyribose-phosphate aldolase (EC 4.1.2.4), encoded by GenBank_deoxyribose__phosphate_aldolase_Clo1313_2615 or GenBank_deoxyribose__phosphate_aldolase_Clo1313_2349 or GenBank_1__phosphofructokinase_Clo1313_2627.
- Acetaldehyde_c + H2O_c + NAD_c -> Acetate_c + 2 H plus c + NADH_c in the cytosol. Aldehyde dehydrogenase (acetaldehyde, NAD) (EC 1.2.1.3, 1.2.1.5), encoded by GenBank_Aldehyde_Dehydrogenase_Clo1313_2911.
- H2O_c + LACT_c -> Galactose_c + D Glucose c in the cytosol. B-galactosidase (EC 3.2.1.23, 3.2.1.108), encoded by GenBank_glycoside_hydrolase_family_2_sugar_binding_protein_Clo1313_2861.
- Glucose 1 phosphate c <-> D glucose 6 phosphate c in the cytosol. Phosphoglucomutase (EC 5.4.2.2, 5.4.2.5), encoded by GenBank_phosphoglucomutase/phosphomannomutase_alpha/beta/alpha_domain_I_Clo1313_0993.
- H plus e [extracellular space] + D methylmalonyl CoA c [cytosol] -> CO2_c [cytosol] + Propionyl CoA c [cytosol]. Methylmalonyl-CoA decarboxylase (Sodium) (EC 4.1.1.41), encoded by (GenBank_sodium_ion__translocating_decarboxylase,_beta_subunit_Clo1313_1712 and GenBank_carboxyl_transferase_Clo1313_1526 and GenBank_biotin/lipoyl_attachment_domain__containing_protein_Clo1313_1524) or (GenBank_sodium_ion__translocating_decarboxylase,_beta_subunit_Clo1313_1712 and GenBank_carboxyl_transferase_Clo1313_1526 and GenBank_sodium_pump_decarboxylase_gamma_subunit_Clo1313_1525) or (GenBank_sodium_ion__translocating_decarboxylase,_beta_subunit_Clo1313_1712 and GenBank_carboxyl_transferase_Clo1313_1526 and GenBank_sodium_pump_decarboxylase_gamma_subunit_Clo1313_1713) or (GenBank_Conserved_carboxylase_region_Clo1313_1523 and GenBank_carboxyl_transferase_Clo1313_1526 and GenBank_biotin/lipoyl_attachment_domain__containing_protein_Clo1313_1524) or (GenBank_Conserved_carboxylase_region_Clo1313_1523 and GenBank_carboxyl_transferase_Clo1313_1526 and GenBank_sodium_pump_decarboxylase_gamma_subunit_Clo1313_1525) or (GenBank_Conserved_carboxylase_region_Clo1313_1523 and GenBank_carboxyl_transferase_Clo1313_1526 and GenBank_sodium_pump_decarboxylase_gamma_subunit_Clo1313_1713).
- Phosphate_c + Propionyl CoA c <-> CoA_c + Propionyl phosphate c in the cytosol. Phosphate acetyltransferase (EC 2.3.1.8), encoded by GenBank_phosphate_acetyltransferase_Clo1313_1185.
- 2 Oxobutyrate c + CoA_c <-> Formate_c + Propionyl CoA c in the cytosol. 2-Oxobutanoate formate lyase (EC 2.3.1.54), encoded by GenBank_formate_acetyltransferase_Clo1313_1717.
- H2O_c + Oxaloacetate_c + Propionyl CoA c -> 2 Methylcitrate c + CoA_c + H plus c in the cytosol. 2-methylcitrate synthase (EC 2.3.3.5), encoded by GenBank_Citrate_synthase_Clo1313_0578.
- 4MOP_c + CoA_c + 2 Oxidizedferredoxin_c -> CO2_c + 2 Reducedferredoxin_c + H plus c + Isovaleryl CoA c in the cytosol. 4-methyl-2-oxopentaoate dehydrogenase (ferredoxin) (EC 1.2.7.7), encoded by GenBank_4Fe__4S_ferredoxin_iron__sulfur_binding_domain_protein_Clo1313_1353 and GenBank_pyruvate_flavodoxin/ferredoxin_oxidoreductase_domain_protein_Clo1313_1354 and GenBank_thiamine_pyrophosphate_TPP__binding_domain__containing_protein_Clo1313_1355 and GenBank_Pyruvate/ketoisovalerate_oxidoreductase,_catalytic_domain_Clo1313_1356.
- 3 Methyl 2 oxobutanoate c + CoA_c + 2 Oxidizedferredoxin_c -> CO2_c + 2 Reducedferredoxin_c + H plus c + Isobutyryl CoA c in the cytosol. 3-methyl-2-oxobutanoate dehydrogenase (ferredoxin) (EC 1.2.7.7), encoded by GenBank_pyruvate_flavodoxin/ferredoxin_oxidoreductase_domain_protein_Clo1313_1354.
- 3MOP_c + CoA_c + 2 Oxidizedferredoxin_c -> 2 Methylbutyryl CoA c + CO2_c + 2 Reducedferredoxin_c + H plus c in the cytosol. 3-methyl-2-oxobutanoate dehydrogenase (ferredoxin) (EC 1.2.7.7), encoded by GenBank_pyruvate_flavodoxin/ferredoxin_oxidoreductase_domain_protein_Clo1313_1354.